I49 (AGStecher/OMM12-Resource): 1,2-propanediol biosynthesis from lactate (engineered)
Organism: Limosilactobacillus reuteri
3 reactions and 6 genes.

reaction | equation | compartment | EC | gene rule | PMID
rxn01879_c0: Propane-1,2-diol:NAD+ 1-oxidoreductase | NADP + 1,2-Propanediol <=> H+ + NADPH + Lactaldehyde | cytosol | 1.1.1.21, 1.1.1.139 | QQR13880_1 or QQR13989_1 or QQR14394_1 or QQR15113_1 or QQR15514_1 | -
rxn09944_c0: propanal:NAD+ oxidoreductase (CoA-acylating) | NAD + CoA + Propanal <=> H+ + NADH + Propionyl-CoA | cytosol | 1.2.1.87 | QQR14038_1 | -
rxn15345_c0: Propane-1,2-diol:NAD+ 1-oxidoreductase | NADP + (2S)-propane-1,2-diol <=> H+ + NADPH + L-Lactaldehyde | cytosol | 1.1.1.21, 1.1.1.139 | QQR13880_1 or QQR13989_1 or QQR14394_1 or QQR15113_1 or QQR15514_1 | -